bin50.mdl (vicru93/Community-scale-metabolic-modelling-in-AD): Amino sugar and nucleotide sugar metabolism
Organism: an organism or community that the file does not name
7 reactions and 6 genes.
The model file names no subsystems; reactions are grouped by the subsystem or pathway that their identifiers have in BiGG, VMH, KEGG or MetaCyc, so a group may be only a fragment of its pathway.

1. Acetyl-CoA:D-glucosamine-1-phosphate N-acetyltransferase (rxn03638_c0), EC 2.3.1.157
   Acetyl-CoA + D-Glucosamine1-phosphate → CoA + H+ + N-Acetyl-D-glucosamine1-phosphate  (cytosol)
   Genes: bin50_SPAdes_re-assembly_contigs.fa_assembly.RAST.CDS.527

2. UTP:N-acetyl-alpha-D-glucosamine-1-phosphate uridylyltransferase (rxn00293_c0), EC 2.7.7.23
   UTP + N-Acetyl-D-glucosamine1-phosphate → PPi + UDP-N-acetylglucosamine  (cytosol)
   Genes: bin50_SPAdes_re-assembly_contigs.fa_assembly.RAST.CDS.527

3. UDP-N-acetyl-D-glucosamine 2-epimerase (rxn00292_c0), EC 3.2.1.183, 5.1.3.14
   H2O + UDP-N-acetylglucosamine → UDP + N-Acetyl-D-mannosamine  (cytosol)
   Genes: bin50_SPAdes_re-assembly_contigs.fa_assembly.RAST.CDS.792_mRNA and bin50_SPAdes_re-assembly_contigs.fa_assembly.RAST.CDS.792

4. phosphoenolpyruvate:N-acetyl-D-mannosamine C-(1-carboxyvinyl)transferase (phosphate-hydrolysing, 2-carboxy-2-oxoethyl-forming) (rxn01316_c0), EC 4.1.3.19, 2.5.1.56
   H2O + Phosphoenolpyruvate + N-Acetyl-D-mannosamine → Phosphate + Neu5Ac  (cytosol)
   Genes: bin50_SPAdes_re-assembly_contigs.fa_assembly.RAST.CDS.416

5. UDP-N-acetyl-D-glucosamine 2-epimerase (rxn00297_c0), EC 5.1.3.14
   UDP-N-acetylglucosamine ⇌ UDP-N-acetyl-D-mannosamine  (cytosol)
   Genes: bin50_SPAdes_re-assembly_contigs.fa_assembly.RAST.CDS.792_mRNA and bin50_SPAdes_re-assembly_contigs.fa_assembly.RAST.CDS.792

6. UDP-N-acetyl-D-glucosamine 4-epimerase (rxn00295_c0), EC 5.1.3.2, 5.1.3.7
   UDP-N-acetylglucosamine → UDP-N-acetyl-D-galactosamine  (cytosol)

7. D-Glucosamine 1-phosphate 1,6-phosphomutase (rxn01485_c0), EC 5.4.2.10
   D-Glucosamine1-phosphate ⇌ D-Glucosamine phosphate  (cytosol)
   Genes: bin50_SPAdes_re-assembly_contigs.fa_assembly.RAST.CDS.528_mRNA and bin50_SPAdes_re-assembly_contigs.fa_assembly.RAST.CDS.528